Lactobacillus delbrueckii subsp. bulgaricus strain DSM 20080 (Tjmoutinho/Lactobacillus): Galactose metabolism
Organism: Lactobacillus delbrueckii subsp. bulgaricus
6 reactions and 7 genes.
The model file names no subsystems; reactions are grouped by the subsystem or pathway that their identifiers have in BiGG, VMH, KEGG or MetaCyc, so a group may be only a fragment of its pathway.

reaction | equation | compartment | EC | gene rule | PMID
rxn02316_c: UTP:D-Tagatose 6-phosphate 1-phosphotransferase | UTP + D-Tagatose 6-phosphate <=> UDP + H+ + D-Tagatose 1,6-biphosphate | cytosol | 2.7.1.11 | 1585_._24_._peg_._2062 or 1585_._24_._peg_._2063 | -
rxn02315_c: CTP:D-Tagatose 6-phosphate 1-phosphotransferase | CTP + D-Tagatose 6-phosphate <=> H+ + CDP + D-Tagatose 1,6-biphosphate | cytosol | 2.7.1.11 | 1585_._24_._peg_._2062 or 1585_._24_._peg_._2063 | -
rxn02314_c: ATP:D-tagatose-6-phosphate 1-phosphotransferase | ATP + D-Tagatose 6-phosphate <=> ADP + H+ + D-Tagatose 1,6-biphosphate | cytosol | 2.7.1.11, 2.7.1.144, 2.7.1.56 | 1585_._24_._peg_._1917 or (1585_._24_._peg_._1674 or 1585_._24_._peg_._791) or (1585_._24_._peg_._2062 or 1585_._24_._peg_._2063) | -
rxn02317_c: ITP:D-Tagatose 6-phosphate 1-phosphotransferase | ITP + D-Tagatose 6-phosphate <=> H+ + IDP + D-Tagatose 1,6-biphosphate | cytosol | 2.7.1.11 | 1585_._24_._peg_._2062 or 1585_._24_._peg_._2063 | -
rxn00214_c: UDPglucose 4-epimerase | UDP-glucose <=> UDP-galactose | cytosol | 5.1.3.2 | 1585_._24_._peg_._1695 | -
rxn00358_c: UDP-D-galactopyranose furanomutase | UDP-galactose <=> UDP-D-galacto-1,4-furanose | cytosol | 5.4.99.9 | 1585_._24_._peg_._1822 | -

Genes: 1585_._24_._peg_._2062, 1585_._24_._peg_._2063, 1585_._24_._peg_._1917, 1585_._24_._peg_._1674, 1585_._24_._peg_._791, 1585_._24_._peg_._1695, 1585_._24_._peg_._1822